A KEGG organism pathway
Organism: Streptomyces coralus (Prokaryotes > Bacteria > Actinomycetota > Streptomyces)
Projected from a reference pathway through KEGG orthologs, so not all of it need apply to this organism.

Reaction sequence 1
(1) Nitrate => Nitrite. Nitrite + Acceptor + H2O <=> Nitrate + Reduced acceptor (R00798, EC 1.7.99.-). Catalysed by assimilatory nitrate reductase electron transfer subunit: QU709_29130; assimilatory nitrate reductase catalytic subunit: QU709_29175.
(2) Nitrite => Ammonia. Ammonia + 3 NAD+ + 2 H2O <=> Nitrite + 3 NADH + 3 H+ (R00787, EC 1.7.1.15). Catalysed by nitrite reductase (NADH) large subunit: nirB (QU709_29125); nitrite reductase (NADH) small subunit: nirD (QU709_29120).

Name of this pathway: Nitrogen cycle - Streptomyces coralus
KEGG pathway scoa01310
Class: Pathway map
